One subsystem of Path2Models BMID000000142464, a genome-scale metabolic model of Legionella pneumophila subsp. pneumophila (strain Philadelphia 1 / ATCC 33152 / DSM 7513): 36 reactions and 26 genes.
The model assigns no subsystems; reactions are grouped by the KEGG pathway of their KEGG reaction, so a group may be only a fragment of its pathway. Arrows are two-way because the pipeline did not curate directions.

1. L-Glutamate:ammonia ligase (ADP-forming), EC 6.3.1.2
   H(+) + L-glutamine zwitterion + ADP + phosphate ⇌ NH4(+) + ATP + L-glutamate  (intracellular)
   Genes: LPE509_00838 or LPE509_01839 or LPE509_02984
   KEGG R00253

2. L-glutamate:NAD+ oxidoreductase (deaminating), EC 1.4.1.2, 1.4.1.3, 1.4.1.4
   H2O + NAD(+) + L-glutamate ⇌ H(+) + NADH(2-) + NH4(+) + 2-oxoglutarate  (intracellular)
   Genes: LPE509_01617 or LPE509_02980 or LPE509_03168
   KEGG R00243

3. L-erythro-4-hydroxyglutamate:2-oxoglutarate aminotransferase, EC 2.6.1.1, 2.6.1.23
   2-oxoglutarate + 4-hydroxy-L-glutamate(1-) ⇌ L-glutamate + D-4-hydroxy-2-oxoglutarate  (intracellular)
   Genes: LPE509_03168 or LPE509_01693
   KEGG R05052

4. D-Aspartate:2-oxoglutarate aminotransferase, EC 2.6.1.21
   4-hydroxy-L-glutamate(1-) + oxaloacetate ⇌ D-4-hydroxy-2-oxoglutarate + D-aspartate(1-)  (intracellular)
   Genes: LPE509_01693 or LPE509_03168
   KEGG R05053

5. D-4-Hydroxy-2-oxoglutarate glyoxylate-lyase, EC 4.1.1.3, 4.1.2.14, 4.1.3.16
   pyruvate + glyoxylate ⇌ D-4-hydroxy-2-oxoglutarate  (intracellular)
   Genes: LPE509_02802
   KEGG R00471

6. L-Glutamine amidohydrolase, EC 1.4.1.13, 1.4.7.1, 3.5.1.2, 3.5.1.38, 4.3.3.6, 6.3.5.4, 6.3.5.5
   H2O + L-glutamine zwitterion ⇌ NH4(+) + L-glutamate  (intracellular)
   Genes: LPE509_02984 or LPE509_00838 or LPE509_01839
   KEGG R00256

7. (S)-1-pyrroline-5-carboxylate:NAD+ oxidoreductase, EC 1.5.1.-, 1.5.1.12
   2 H2O + (S)-1-pyrroline-5-carboxylate + NAD(+) ⇌ H(+) + NADH(2-) + L-glutamate  (intracellular)
   Genes: LPE509_01498
   KEGG R00707

8. (S)-1-pyrroline-5-carboxylate:NADP+ oxidoreductase, EC 1.5.1.12
   2 H2O + (S)-1-pyrroline-5-carboxylate + NADP(+) ⇌ H(+) + NADPH + L-glutamate  (intracellular)
   Genes: LPE509_01498
   KEGG R00708

9. L-Glutamate 5-semialdehyde:NAD+ oxidoreductase, EC 1.5.1.12
   H2O + L-glutamic 5-semialdehyde zwitterion + NAD(+) ⇌ 2 H(+) + NADH(2-) + L-glutamate  (intracellular)
   Genes: LPE509_01498
   KEGG R00245

10. ATP:L-glutamate 5-phosphotransferase, EC 2.7.2.11
   ATP + L-glutamate ⇌ L-gamma-glutamyl phosphate(2-) + ADP  (intracellular)
   Genes: LPE509_01589
   KEGG R00239

11. L-glutamate-5-semialdehyde:NADP+ 5-oxidoreductase (phosphorylating), EC 1.2.1.41
   H(+) + L-gamma-glutamyl phosphate(2-) + NADPH ⇌ L-glutamic 5-semialdehyde zwitterion + NADP(+) + phosphate  (intracellular)
   Genes: LPE509_01590
   KEGG R03313

12. L-Proline:NADP+ 5-oxidoreductase, EC 1.5.1.2
   2 H(+) + (S)-1-pyrroline-5-carboxylate + NADPH ⇌ L-proline + NADP(+)  (intracellular)
   Genes: LPE509_01165 or LPE509_01498
   KEGG R01251

13. trans-4-Hydroxy-L-proline:NADP+ 5-oxidoreductase, EC 1.5.1.12, 1.5.1.2
   H(+) + H(+) + NADPH + 1-pyrroline-3-hydroxy-5-carboxylate ⇌ NADP(+) + trans-4-hydroxy-L-proline zwitterion  (intracellular)
   Genes: LPE509_01165
   KEGG R03293

14. trans-4-Hydroxy-L-proline:NAD+ 5-oxidoreductase, EC 1.5.1.12, 1.5.1.2
   H(+) + H(+) + NADH(2-) + 1-pyrroline-3-hydroxy-5-carboxylate ⇌ NAD(+) + trans-4-hydroxy-L-proline zwitterion  (intracellular)
   Genes: LPE509_01165
   KEGG R03291

15. trans-4-Hydroxy-L-proline:(acceptor) oxidoreductase, EC 1.5.-.-, 1.5.1.12, 1.5.99.8
   H(+) + FADH2 + 1-pyrroline-3-hydroxy-5-carboxylate ⇌ trans-4-hydroxy-L-proline zwitterion + FAD  (intracellular)
   Genes: LPE509_01165
   KEGG R03295

16. L-Proline:NAD+ 5-oxidoreductase, EC 1.5.1.2, 1.5.99.8
   H(+) + H(+) + NADH(2-) + (S)-1-pyrroline-5-carboxylate ⇌ L-proline + NAD(+)  (intracellular)
   Genes: LPE509_01165 or LPE509_01498
   KEGG R01248

17. L-1-Pyrroline-3-hydroxy-5-carboxylate:NAD+ oxidoreductase, EC 1.5.1.-, 1.5.1.12
   2 H2O + NAD(+) + 1-pyrroline-3-hydroxy-5-carboxylate ⇌ H(+) + NADH(2-) + 4-hydroxy-L-glutamate(1-)  (intracellular)
   Genes: LPE509_01498
   KEGG R04444

18. L-1-Pyrroline-3-hydroxy-5-carboxylate:NADP+ oxidoreductase, EC 1.5.1.12
   2 H2O + NADP(+) + 1-pyrroline-3-hydroxy-5-carboxylate ⇌ H(+) + 4-hydroxy-L-glutamate(1-) + NADPH  (intracellular)
   Genes: LPE509_01498
   KEGG R04445

19. L-erythro-4-Hydroxyglutamate:NAD+ oxidoreductase, EC 1.5.1.12, 1.5.99.8
   H2O + L-4-hydroxyglutamate semialdehyde + NAD(+) ⇌ 2 H(+) + NADH(2-) + 4-hydroxy-L-glutamate(1-)  (intracellular)
   Genes: LPE509_01498
   KEGG R05051

20. N-succinyl-L-glutamate 5-semialdehyde:NAD+ oxidoreductase, EC 1.2.1.71
   2 H(+) + NADH(2-) + N-(3-carboxylatopropanoyl)-L-glutamate(3-) ⇌ N-succinyl-L-glutamic 5-semialdehyde(2-) + H2O + NAD(+)  (intracellular)
   Genes: LPE509_01486
   KEGG R05049

21. L-proline:(acceptor) oxidoreductase, EC 1.5.99.8
   H(+) + AH2 + (S)-1-pyrroline-5-carboxylate ⇌ L-proline + an oxidized electron acceptor  (intracellular)
   Genes: LPE509_01498 or LPE509_01165
   KEGG R01253

22. R00135, EC 3.4.11.5
   H2O + a peptide ⇌ L-proline + a peptide  (intracellular)
   Genes: LPE509_01342
   KEGG R00135

23. L-ornithine ammonia-lyase (cyclizing; L-proline-forming), EC 4.3.1.12
   L-ornithinium(1+) ⇌ L-proline + NH4(+)  (intracellular)
   Genes: LPE509_00902
   KEGG R00671

24. 4-Guanidinobutanamide amidohydrolase, EC 3.5.1.4
   H2O + 4-guanidiniumylbutanamide(1+) ⇌ 4-guanidinobutanoic acid zwitterion + NH4(+)  (intracellular)
   Genes: LPE509_00174 or LPE509_00730
   KEGG R03180

25. Agmatine iminohydrolase, EC 3.5.3.12
   H2O + agmatinium(2+) ⇌ N-carbamoylputrescinium(1+) + NH4(+)  (intracellular)
   Genes: LPE509_03242
   KEGG R01416

26. N-Carbamoylputrescine amidohydrolase, EC 3.5.1.53
   2 H(+) + N-carbamoylputrescinium(1+) + H2O ⇌ putrescine + CO(2) + NH4(+)  (intracellular)
   Genes: LPE509_03240
   KEGG R01152

27. L-arginine carboxy-lyase (agmatine-forming), EC 4.1.1.19
   H(+) + L-argininium(1+) ⇌ CO(2) + agmatinium(2+)  (intracellular)
   Genes: LPE509_03241
   KEGG R00566

28. N2-succinyl-L-arginine iminohydrolase (decarboxylating), EC 2.6.1.69, 3.5.3.23
   2 H(+) + N(2)-(3-carboxylatopropionyl)-L-arginine(1-) + 2 H2O ⇌ N(2)-succinyl-L-ornithinate(1-) + CO(2) + 2 NH4(+)  (intracellular)
   Genes: LPE509_01485
   KEGG R04189

29. L-Glutamate:NADP+ oxidoreductase (deaminating), EC 1.4.1.13, 1.4.1.2, 1.4.1.3, 1.4.1.4
   H2O + NADP(+) + L-glutamate ⇌ H(+) + NH4(+) + 2-oxoglutarate + NADPH  (intracellular)
   Genes: LPE509_01617 or LPE509_02980 or LPE509_03168
   KEGG R00248

30. N2-Acetyl-L-ornithine:L-glutamate N-acetyltransferase, EC 2.3.1.35
   L-ornithinium(1+) + N-acetyl-L-glutamate(2-) ⇌ N(2)-acetyl-L-ornithine zwitterion + L-glutamate  (intracellular)
   Genes: LPE509_02003
   KEGG R02282

31. N2-Acetyl-L-ornithine amidohydrolase, EC 3.5.1.14, 3.5.1.16
   H2O + N(2)-acetyl-L-ornithine zwitterion ⇌ L-ornithinium(1+) + acetate  (intracellular)
   Genes: LPE509_02003
   KEGG R00669

32. Carbamoyl-phosphate:L-ornithine carbamoyltransferase, EC 2.1.3.3
   H(+) + L-citrulline zwitterion + phosphate ⇌ L-ornithinium(1+) + carbamoyl phosphate(2-)  (intracellular)
   Genes: LPE509_02721
   KEGG R01398

33. N-acetyl-L-citrulline amidohydrolase, EC 3.5.1.16, 3.5.1.-
   H2O + N-acetyl-L-citrullinate ⇌ L-citrulline zwitterion + acetate  (intracellular)
   Genes: LPE509_02003
   KEGG R09107

34. L-Citrulline:L-aspartate ligase (AMP-forming), EC 6.3.4.5
   H(+) + diphosphate(3-) + AMP + (N(omega)-L-arginino)succinate(1-) ⇌ L-citrulline zwitterion + ATP + L-aspartate(1-)  (intracellular)
   Genes: LPE509_02723
   KEGG R01954

35. succinyl-CoA:L-arginine N2-succinyltransferase, EC 2.3.1.109
   H(+) + CoA + N(2)-(3-carboxylatopropionyl)-L-arginine(1-) ⇌ L-argininium(1+) + succinyl-CoA(5-)  (intracellular)
   Genes: LPE509_01487
   KEGG R00832

36. 2-(Nomega-L-arginino)succinate arginine-lyase (fumarate-forming), EC 4.3.2.1
   L-argininium(1+) + fumarate(2-) ⇌ (N(omega)-L-arginino)succinate(1-)  (intracellular)
   Genes: LPE509_02722
   KEGG R01086

Subsystem: Arginine and proline metabolism